One subsystem of SRR9220374.asm1 (Gibbons-Lab/2021_microbiome_course_data), a genome-scale metabolic model of an organism or community that the file does not name: 3 reactions and 3 genes.
The model file names no subsystems; reactions are grouped by the subsystem or pathway that their identifiers have in BiGG, VMH, KEGG or MetaCyc, so a group may be only a fragment of its pathway.

- H2O + 1D-myo-Inositol 1-phosphate → Myo-Inositol + Phosphate in the cytosol. Myo-inositol 1-phosphatase, encoded by k141_54_146.
- N-Acetyl-D-glucosamine 1-phosphate + UTP + H+ → Diphosphate + UDP-N-acetyl-D-glucosamine in the cytosol. UDP-N-acetylglucosamine diphosphorylase, encoded by k141_33_26.
- Phosphoenolpyruvate + UDP-N-acetyl-D-glucosamine → Phosphate + UDP-N-acetyl-3-O-(1-carboxyvinyl)-D-glucosamine in the cytosol. UDP-N-acetylglucosamine 1-carboxyvinyltransferase, encoded by k141_47_187.

Subsystem: Cell Wall/Membrane/Envelope Metabolism